adenosine nucleotides degradation I in an organism or community that the file does not name
Subsystem of IAI1 (PaulineGHG/aucomana), a genome-scale metabolic model of an organism or community that the file does not name. It holds 7 reactions and 19 genes.

reaction | equation | compartment | EC | gene rule | PMID
IMP-DEHYDROG-RXN: IMP dehydrogenase | NAD+ + IMP + H2O <=> XMP + NADH + H+ | cytosol | - | (ECIAI1_3345) or (ECIAI1_0642) or (ECIAI1_2800) or (ECIAI1_2560) | -
XMPXAN-RXN: bifunctional UDP-sugar hydrolase and 5'-nucleotidase | XMP + H2O => xanthosine + phosphate | cytosol | - | (ECIAI1_2845) or (ECIAI1_2365) or (ECIAI1_4596) or (ECIAI1_0483) or (ECIAI1_0652) | -
RXN0-363: ribonucleoside hydrolase 3 | xanthosine + H2O => D-ribofuranose + xanthine | cytosol | - | (ECIAI1_0031) or (ECIAI1_2242) | -
RXN0-901: xanthine dehydrogenase | xanthine + H2O + NAD+ <=> urate + NADH + H+ | cytosol | - | (ECIAI1_0285) or (ECIAI1_0287) or (ECIAI1_0286) or (ECIAI1_2987) or (ECIAI1_2986) or (ECIAI1_2988) or (ECIAI1_2995) | -
RXN-7607: Inosine 5'-monophosphate phosphohydrolase | IMP + H2O => inosine + phosphate | cytosol | - | ECIAI1_0483 | -
INOSINE-NUCLEOSIDASE-RXN: ribonucleoside hydrolase 3 | inosine + H2O => D-ribofuranose + hypoxanthine | cytosol | - | (ECIAI1_0031) or (ECIAI1_0635) | -
RXN-7682: xanthine dehydrogenase | hypoxanthine + NAD+ + H2O => xanthine + NADH + H+ | cytosol | - | (ECIAI1_0285) or (ECIAI1_0287) or (ECIAI1_0286) or (ECIAI1_2987) or (ECIAI1_2986) or (ECIAI1_2988) or (ECIAI1_2995) | -